Pathway: Biosynthesis of unsaturated fatty acids - Rhodovulum sp. HP10
KEGG pathway rhov01040
Organism: Rhodovulum sp. HP10 (Prokaryotes > Bacteria > Alphaproteobacteria > Rhodovulum)
Derived from the reference map by orthology, which does not show that the pathway is active here.
Class: Metabolism > Lipid metabolism

[Reactions]
* Palmitoyl-CoA => Hexadecanoic acid. Palmitoyl-CoA + H2O <=> CoA + Hexadecanoic acid (R01274, EC 3.1.2.2, 3.1.2.-). Catalysed by acyl-CoA thioesterase I: ACK8CO_06905; acyl-CoA thioesterase: ACK8CO_18100.
